Arginine and proline metabolism in Campylobacter hyointestinalis subsp. hyointestinalis LMG 9260
Subsystem of 1031746.3 (emmamglass/PATHGENN), a genome-scale metabolic model of Campylobacter hyointestinalis subsp. hyointestinalis LMG 9260. It holds 24 reactions and 22 genes.
The model file names no subsystems; reactions are grouped by the subsystem or pathway that their identifiers have in BiGG, VMH, KEGG or MetaCyc, so a group may be only a fragment of its pathway.
The model names genes by KEGG entries, such as chyo:CHH_0959. These are probably homologs, not this organism's own genes.

- 2-Oxoglutarate + (2S,4R)-2-amino-4-hydroxypentanedioate <=> (2R)-2-hydroxy-4-oxopentanedioate + L-Glutamate in the cytosol. L-erythro-4-Hydroxyglutamate:2-oxoglutarate aminotransferase (EC 2.6.1.1, 2.6.1.23), encoded by chyo:CHH_0959.
- N-Acetylornithine + 2-Oxoglutarate <=> L-Glutamate + 2-Acetamido-5-oxopentanoate in the cytosol. 2-N-acetyl-L-ornithine:2-oxoglutarate 5-aminotransferase (EC 2.6.1.11), encoded by chyo:CHH_0787.
- Acetyl-CoA + L-Glutamate => N-Acetyl-L-glutamate + CoA + H+ in the cytosol. Amino-Acid N-Acetyltransferase (EC 2.3.1.1), encoded by ome:OLMES_3980 or chyo:CHH_0798 or sang:SAIN_1664 or chyo:CHH_0580.
- L-Glutamate + N-Acetylornithine <=> Ornithine + N-Acetyl-L-glutamate in the cytosol. 2-N-acetyl-L-ornithine:L-glutamate N-acetyltransferase (EC 2.3.1.35), encoded by chyo:CHH_0798.
- Ornithine => L-Proline + NH3 in the cytosol. L-Ornithine Ammonia-Lyase (Cyclizing; L-Proline-Forming) (EC 4.3.1.12), encoded by cgl:NCgl1520.
- NADP + L-Proline <=> 1-Pyrroline-5-carboxylate + NADPH + 2 H+ in the cytosol. 1-pyrroline-5-carboxylate reductase (EC 1.5.1.2), encoded by chyo:CHH_1615.
- NAD + L-Proline <=> NADH + 2 H+ + 1-Pyrroline-5-carboxylate in the cytosol. 1-pyrroline-5-carboxylate reductase (EC 1.5.1.2), encoded by chyo:CHH_1615.
- L-Proline => D-Proline in the cytosol. Proline Racemase (EC 5.1.1.4), encoded by apra:G3A50_21160.
- Ornithine + Carbamoylphosphate => Phosphate + H+ + Citrulline in the cytosol. Carbamoyl-phosphate:L-ornithine carbamoyltransferase (EC 2.1.3.3), encoded by chyo:CHH_1619.
- ATP + N-Acetyl-L-glutamate <=> ADP + n-acetylglutamyl-phosphate in the cytosol. ACETYLGLUTKIN-RXN (EC 2.7.2.8), encoded by chyo:CHH_0675.
- n-acetylglutamyl-phosphate + NADPH + H+ <=> 2-Acetamido-5-oxopentanoate + NADP + Phosphate in the cytosol. N-Acetyl-G-Glutamyl-Phosphate Reductase, Irreversible, Mitochondrial (EC 1.2.1.38), encoded by chyo:CHH_1481.
- ATP + L-Glutamate <=> ADP + L-Glutamyl 5-phosphate in the cytosol. ATP-L-glutamate 5-phosphotransferase (EC 2.7.2.11), encoded by chyo:CHH_1573.
- L-Glutamyl 5-phosphate + NADPH + H+ => L-Glutamate5-semialdehyde + NADP + Phosphate in the cytosol. Glutamate-5-Semialdehyde Dehydrogenase, Glyoxysome (EC 1.2.1.41), encoded by chyo:CHH_0838.
- 4-Guanidinobutanamide + H2O => 4-Guanidinobutanoate + NH3 in the cytosol. 4-Guanidinobutanamide amidohydrolase (EC 3.5.1.4), encoded by lagg:B0E33_10030.
- (2S)-2-amino-5-[(3-aminopropyl)amino]pentanoate + H+ => Spermidine + CO2 in the cytosol. carboxyspermidine carboxy-lyase (spermidine-forming) (EC 4.1.1.-, 4.1.1.96), encoded by chyo:CHH_1471.
- (2S)-2-amino-4-[(3-aminopropyl)amino]butanoate + H+ => Bis(3-aminopropyl)amine + CO2 in the cytosol. carboxynorspermidine carboxy-lyase (norspermidine-forming) (EC 4.1.1.-, 4.1.1.96), encoded by chyo:CHH_1471.
- D-Aspartate + 4-Hydroxy-2-oxoglutarate <=> 4-Hydroxy-L-glutamate + Oxaloacetate in the cytosol. D-Aspartate:2-oxoglutarate aminotransferase (EC 2.6.1.21), encoded by chyo:CHH_0491.
- Creatinine + H2O + H+ <=> N-Methylhydantoin + NH3 in the cytosol. Creatinine iminohydrolase (EC 3.5.4.1, 3.5.4.21), encoded by loki:Lokiarch_40350.
- trans-4-Hydroxy-L-proline + NAD <=> 3-Hydroxy-L-1-pyrroline-5-carboxylate + NADH + 2 H+ in the cytosol. HPROa (EC 1.5.1.2), encoded by chyo:CHH_1615.
- NADP + trans-4-Hydroxy-L-proline <=> NADPH + 2 H+ + 3-Hydroxy-L-1-pyrroline-5-carboxylate in the cytosol. L-hydroxyproline dehydrogenase (NADP) (EC 1.5.1.2), encoded by chyo:CHH_1615.
- L-Arginine + H+ <=> CO2 + Agmatine in the cytosol. ARGDC (EC 4.1.1.19), encoded by chyo:CHH_0957.
- Agmatine + H2O => NH3 + N-Carbamoylputrescine in the cytosol. AGMATINE-DEIMINASE-RXN (EC 3.5.3.12), encoded by chyo:CHH_1168.
- N-Carbamoylputrescine + H2O + 2 H+ => Putrescine + CO2 + NH3 in the cytosol. N-Carbamoylputrescine amidohydrolase (EC 3.5.1.53), encoded by chyo:CHH_1166.
- gamma-L-Glutamylputrescine + H2O + O2 => gamma-glutamyl-gamma-butyraldehyde + NH3 + H2O2 in the cytosol. rxn05124 (EC 1.4.3.-, 1.4.3.M3), encoded by bac:BamMC406_5161.